One subsystem of AGORA2 Streptococcus agalactiae BSU92, a genome-scale metabolic model of Streptococcus agalactiae BSU92, version 2.01: 29 reactions and 28 genes.

1. 4-amino-4-deoxychorismate synthase, EC 2.6.1.85
   chorismate + L-glutamine → 4-amino-4-deoxychorismate + L-glutamate  (cytosol)
   Genes: 1154832.3.1763_22.peg or 1154832.3.78_21.peg

2. 4-aminobenzoate synthase, EC 4.1.3.38
   4-amino-4-deoxychorismate → 4-Aminobenzoate + proton + Pyruvate  (cytosol)
   Genes: 1154832.3.1763_22.peg

3. dihydropteroate synthase, EC 2.5.1.15
   2-Amino-4-hydroxy-6-hydroxymethyl-7,8-dihydropteridine + 4-Aminobenzoate → Dihydropteroate + Water  (cytosol)
   Genes: (SAG0108_RS112000 or WP_000690155.1) or aroA

4. dihydrofolate synthase, EC 6.3.2.12
   ATP + Dihydropteroate + L-glutamate → ADP + 7,8-Dihydrofolate + proton + hydrogenphosphate  (cytosol)
   Genes: 1154832.3.1908_11_19.peg

5. dihydrofolate reductase, EC 1.5.1.3
   7,8-Dihydrofolate + Nicotinamide adenine dinucleotide phosphate ⇌ Folate + Nicotinamide adenine dinucleotide phosphate - reduced  (cytosol)
   Genes: SAG0108_RS119265 or WP_000358401.1 or QOR44_RS06445

6. Dihydrofolate Reductase, EC 1.5.1.3
   7,8-Dihydrofolate + proton + Nicotinamide adenine dinucleotide phosphate - reduced ⇌ Nicotinamide adenine dinucleotide phosphate + 5,6,7,8-Tetrahydrofolate  (cytosol)
   Genes: 1154832.3.407_12.peg

7. 5-Formyltetrahydrofolate:L-glutamate N-formiminotransferase
   5-formyltetrahydrofolate(2-) + L-glutamate ⇌ proton + N-Formyl-L-glutamate + 5,6,7,8-Tetrahydrofolate  (cytosol)
   Genes: SAG0108_RS118020 or fmt

8. TetrahydrofolateL-glutamate gamma-ligase (ADP-forming), EC 6.3.2.17
   ATP + L-glutamate + 5,6,7,8-Tetrahydrofolate → ADP + proton + hydrogenphosphate + Tetrahydrofolyl-[Glu](2)  (cytosol)
   Genes: 1154832.3.1908_11_19.peg

9. Formate-Tetrahydrofolate Ligase, EC 6.3.2.17
   ATP + Formate + 5,6,7,8-Tetrahydrofolate → 10-Formyltetrahydrofolate + ADP + hydrogenphosphate  (cytosol)
   Genes: WP_000845314.1 or SAG0108_RS111705

10. Folylpolyglutamate Synthetase (10Fthf), EC 6.3.2.17
   10-Formyltetrahydrofolate + ATP + 4 L-glutamate → 10-formyltetrahydrofolate-[Glu](5) + ADP + 3 Water + proton + hydrogenphosphate  (cytosol)
   Genes: SAG0108_RS112010 and (SAG0108_RS112010 or WP_000222117.1)

11. Methenyltetrahydrofolate Cyclohydrolase, EC 3.5.4.9
   Water + 5,10-Methenyltetrahydrofolate ⇌ 10-Formyltetrahydrofolate + proton  (cytosol)
   Genes: (WP_000845314.1 or SAG0108_RS111705) or (SAG0108_RS120730 and SAG0108_RS120730)

12. Glutamate formiminotransferase (EC 2.1.2.5) @ Glutamate formyltransferase
   5-Formiminotetrahydrofolate + L-glutamate ⇌ N-Formimidoyl-L-glutamate + proton + 5,6,7,8-Tetrahydrofolate  (cytosol)
   Genes: SAG0108_RS118020 or fmt

13. Glycine Cleavage System, EC 2.1.2.10
   Glycine + Nicotinamide adenine dinucleotide + 5,6,7,8-Tetrahydrofolate → Carbon dioxide + 5,10-Methylenetetrahydrofolate + Nicotinamide adenine dinucleotide - reduced + Ammonium  (cytosol)
   Genes: WP_000685109.1 or SAG0108_RS118630

14. methylenetetrahydrofolate reductase NADPH2, EC 1.5.1.20
   5-Methyltetrahydrofolate + Nicotinamide adenine dinucleotide phosphate ⇌ 2 proton + 5,10-Methylenetetrahydrofolate + Nicotinamide adenine dinucleotide phosphate - reduced  (cytosol)
   Genes: SAG0108_RS114815

15. Methylenetetrahydrofolate Dehydrogenase (NADP), EC 1.5.1.5
   5,10-Methylenetetrahydrofolate + Nicotinamide adenine dinucleotide phosphate ⇌ 5,10-Methenyltetrahydrofolate + Nicotinamide adenine dinucleotide phosphate - reduced  (cytosol)
   Genes: SAG0108_RS120730 and SAG0108_RS120730

16. aminomethyltransferase
   5-formyltetrahydrofolate(2-) + proton ⇌ Water + 5,10-Methenyltetrahydrofolate  (cytosol)
   Genes: SAG0108_RS118630 or WP_000685109.1

17. rxn03005
   N2-Formyl-N1-(5-phospho-D-ribosyl)glycinamide + 2 proton + 5,6,7,8-Tetrahydrofolate ⇌ N1-(5-Phospho-D-ribosyl)glycinamide + Water + 5,10-Methenyltetrahydrofolate  (cytosol)
   Genes: SAG0108_RS118630 or WP_000685109.1

18. dihydropteroate synthase, EC 2.5.1.15
   2-Amino-4-hydroxy-6-hydroxymethyl-7,8-dihydropteridine diphosphate + 4-Aminobenzoate → Dihydropteroate + Diphosphate  (cytosol)
   Genes: 1154832.3.1910.peg

19. alkaline phosphatase (Dihydroneopterin), EC 3.1.3.1
   7,8-dihydroneopterin 3-triphosphate(4-) + 3 Water → Dihydroneopterin + 2 proton + 3 hydrogenphosphate  (cytosol)
   Genes: QOR44_RS06790

20. dihydroneopterin aldolase, EC 4.1.2.25
   Dihydroneopterin → 2-Amino-4-hydroxy-6-hydroxymethyl-7,8-dihydropteridine + glycolaldehyde  (cytosol)
   Genes: 1154832.3.1911_7.peg

21. 2-amino-4-hydroxy-6-hydroxymethyldihydropteridine diphosphokinase, EC 2.7.6.3
   2-Amino-4-hydroxy-6-hydroxymethyl-7,8-dihydropteridine + ATP → 2-Amino-4-hydroxy-6-hydroxymethyl-7,8-dihydropteridine diphosphate + AMP + proton  (cytosol)
   Genes: 1154832.3.1912.peg

22. Meso-diaminopimelate D-dehydrogenase, EC 1.4.1.16
   meso-2,6-Diaminoheptanedioate + Water + Nicotinamide adenine dinucleotide phosphate ⇌ proton + L-2-Amino-6-oxopimelate + Nicotinamide adenine dinucleotide phosphate - reduced + Ammonium  (cytosol)
   Genes: WP_000200448.1

23. Dihydroneopterin triphosphate pyrophosphatase, EC 3.6.1.-
   7,8-dihydroneopterin 3-triphosphate(4-) + Water → Dihydroneopterin monophosphate + proton + Diphosphate  (cytosol)

24. Dihydroneopterin monophosphate dephosphorylase, EC 3.6.1.-
   Dihydroneopterin monophosphate + Water → Dihydroneopterin + hydrogenphosphate  (cytosol)

25. 5-Formethyltetrahydrofolate Cyclo-Ligase, EC 6.3.3.2
   5-formyltetrahydrofolate(2-) + ATP → ADP + 5,10-Methenyltetrahydrofolate + hydrogenphosphate  (cytosol)
   Genes: SAG0108_RS117155 or QOR44_RS02240

26. GTP 7, 8-8, 9-Dihydrolase, EC 3.5.4.16
   GTP + Water → Formamidopyrimidine nucleoside triphosphate  (cytosol)
   Genes: SAG0108_RS112005

27. Formamidopyrimidine Nucleoside Triphosphate 7, 8-8, 9-Dihydrolase, EC 3.5.4.16
   Formamidopyrimidine nucleoside triphosphate + Water → 2,5-Diaminopyrimidine nucleoside triphosphate + Formate + proton  (cytosol)
   Genes: SAG0108_RS112005

28. GTP 7, 8-8, 9-Dihydrolase, EC 3.5.4.16
   2,5-Diaminopyrimidine nucleoside triphosphate → 2,5-Diamino-6-(5-triphosphoryl-3,4-trihydroxy-2-oxopentyl)- amino-4-oxopyrimidine  (cytosol)
   Genes: SAG0108_RS112005

29. 2-Amino-4-Hydroxy-6- (Erythro-1, 2, 3-Trihydroxypropyl) Dihydropteridine Triphosphate 7, 8-8, 9-Dihydrolase, EC 3.5.4.16
   7,8-dihydroneopterin 3-triphosphate(4-) + Water → 2,5-Diamino-6-(5-triphosphoryl-3,4-trihydroxy-2-oxopentyl)- amino-4-oxopyrimidine  (cytosol)
   Genes: SAG0108_RS112005

Subsystem: Folate metabolism